Glycine, serine and threonine metabolism in Arabidopsis thaliana
Subsystem of Model Exported from COBRA Toolbox (emilpaulitz/PCM), a genome-scale metabolic model of Arabidopsis thaliana. It holds 24 reactions and 31 genes.

reaction | equation | compartment | EC | gene rule | PMID
ATP:L-aspartate 4-phosphotransferase | Adenosine 5-triphosphate + Aspartate → Adenosine 5-diphosphate + Aspartyl-4-phosphate | chloroplast | 2.7.2.4 | AK-HSDH I or AK3 or AK-HSDH II or AK-LYS1 or CARAB-AK-LYS | -
L-Aspartate-4-semialdehyde:NADP+ oxidoreductase (phosphorylating) | NADP+ + Orthophosphate + Aspartate 4-semialdehyde ⇌ NADPH + H+, proton + Aspartyl-4-phosphate | chloroplast | 1.2.1.11 | - | -
3-Phospho-D-glycerate:NAD+ 2-oxidoreductase | NAD+ + 3-Phosphoglycerate ⇌ NADH + H+, proton + 3-Phosphohydroxypyruvate | chloroplast | 1.1.1.95 | PGDH or AT3G19480 or EDA9 | -
L-Homoserine:NAD+ oxidoreductase | NAD+ + Homoserine ⇌ NADH + H+, proton + Aspartate 4-semialdehyde | chloroplast | 1.1.1.3 | AK-HSDH I or AK-HSDH II | -
L-homoserine:NADP+ oxidoreductase | NADP+ + Homoserine ⇌ NADPH + H+, proton + Aspartate 4-semialdehyde | chloroplast | 1.1.1.3 | AK-HSDH I or AK-HSDH II | -
[protein]-S8-aminomethyldihydrolipoyllysine:tetrahydrofolate aminomethyltransferase (ammonia-forming) | H+, proton + 5,6,7,8-Tetrahydrofolate + N(6)-[(R)-S(8)-ammoniomethyldihydrolipoyl]-L-lysine(1+) → Ammonia + 5,10-Methylenetetrahydrofolate + (R)-N6-dihydrolipoyl-L-lysyl-(protein) | chloroplast | 2.1.2.10 | - | -
p-cumic alcohol:NAD+ oxidoreductase | H2O, water + NAD+ + Betaine aldehyde ⇌ NADH + 2 H+, proton + Betaine | chloroplast | 1.2.1.8 | ALDH10A8 | -
choline,reduced-ferredoxin:oxygen oxidoreductase | O2, oxygen + 2 H+, proton + 2 Reduced ferredoxin + Choline → 2 H2O, water + 2 Oxidized ferredoxin + Betaine aldehyde | chloroplast | 1.14.15.7 | AT4G29890 | -
O-phospho-L-serine phosphohydrolase | H2O, water + O-Phosphoserine → Orthophosphate + Serine | chloroplast | 3.1.3.3 | PSP | -
L-serine ammonia-lyase | Serine → Ammonia + Pyruvate | chloroplast | 4.3.1.19, 4.3.1.17 | OMR1 | -
L-serine:pyruvate aminotransferase | Pyruvate + Serine + H+, proton ⇌ L-Alanine + Hydroxypyruvate | chloroplast | 2.6.1.51 | Potri.001G253300 or Potri.009G047700 | -
D-glycerate:NAD+ 2-oxidoreductase | NADH + Hydroxypyruvate → NAD+ + Glycerate | chloroplast | 1.1.1.26, 1.1.1.29, 1.1.1.81 | - | -
D-glycerate:NADP+ 2-oxidoreductase | NADPH + Hydroxypyruvate → NADP+ + Glycerate | chloroplast | 1.1.1.79, 1.1.1.81 | GLYR2 | -
L-serine hydro-lyase [adding 1-C-(indol-3-yl)glycerol 3-phosphate; L-tryptophan and glyceraldehyde-3-phosphate-forming] | Serine + Indoleglycerol phosphate → H2O, water + L-Tryptophan + 2 H+, proton + Glyceraldehyde 3-phosphate | chloroplast | 4.2.1.20 | (TSA1 and TSB2) or (TSA1 and TSB1) | -
O-phospho-L-homoserine phosphate-lyase (adding water;L-threonine-forming) | H2O, water + O-Phosphohomoserine → Orthophosphate + L-Threonine | chloroplast | 4.2.3.1 | AT1G72810 | -
L-threonine ammonia-lyase (2-oxobutanoate-forming) | L-Threonine → Ammonia + 2-Oxobutanoate | chloroplast | 4.3.1.19 | OMR1 | -
L-threonine acetaldehyde-lyase (glycine-forming) | L-Threonine ⇌ Glycine + Acetaldehyde | chloroplast | 4.1.2.48, 4.1.2.5 | Potri.013G046400 or Potri.019G018500 | -
glycine:lipoylprotein oxidoreductase (decarboxylating and acceptor-aminomethylating) | Glycine + (R)-N6-lipoyl-L-lysyl-[protein] → CO2, carbon dioxide + N(6)-[(R)-S(8)-ammoniomethyldihydrolipoyl]-L-lysine(1+) | chloroplast | 1.4.4.2 | - | -
p-cumic alcohol:NADP+ oxidoreductase | H2O, water + NADP+ + Betaine aldehyde → NADPH + 2 H+, proton + Betaine | chloroplast | 1.2.1.8 | ALDH10A8 | -
L-serine hydro-lyase (adding homocysteine; L-cystathionine-forming) | Serine + Homocysteine ⇌ H2O, water + Cystathionine | chloroplast | 4.2.1.22 | GRMZM2G569855_T02.CDS or GRMZM2G155323_T02.CDS or GRMZM2G082185_T01.CDS or GRMZM2G569855_T01.CDS or GRMZM2G155323_T01.CDS | -
3-Phosphoserine:2-oxoglutarate aminotransferase | alpha-Ketoglutarate, 2-Oxoglutarate + O-Phosphoserine ⇌ Glutamate + 3-Phosphohydroxypyruvate | chloroplast | 2.6.1.52 | AT2G17630 or PSAT | -
D-phosphoglycerate 2,3-phosphomutase | 2-Phosphoglycerate ⇌ 3-Phosphoglycerate | chloroplast | 5.4.2.11, 5.4.2.12 | AT1G22170 or PGM | -
H-Ser kinase | Adenosine 5-triphosphate + Homoserine → Adenosine 5-diphosphate + H+, proton + O-Phosphohomoserine | chloroplast | 2.7.1.39 | HSK | -
choline dehydrogenase | NAD+ + Choline → NADH + H+, proton + Betaine aldehyde | chloroplast | 1.1.1.1 | - | -

Genes: OMR1, AK-HSDH I, AK3, AK-HSDH II, AK-LYS1, CARAB-AK-LYS, PSP, AT1G72810, PGDH, AT3G19480, EDA9, AT1G22170, PGM, TSA1, TSB2, TSB1, AT2G17630, PSAT, HSK, ALDH10A8, GLYR2, AT4G29890, GRMZM2G569855_T02.CDS, GRMZM2G155323_T02.CDS, GRMZM2G082185_T01.CDS, GRMZM2G569855_T01.CDS, GRMZM2G155323_T01.CDS, Potri.001G253300, Potri.009G047700, Potri.013G046400, Potri.019G018500